EMBL GEMs Glutamicibacter arilaitensis KLBMP 5180: Reactions with no subsystem
Organism: Glutamicibacter arilaitensis KLBMP 5180
18 reactions and 10 genes.

- Arsenate + Reduced thioredoxin -> Arsenite + H2O + Oxidized thioredoxin in the cytosol. Arsenate reductase (thioredoxin) (EC 1.20.4.4), encoded by WP_060702949.1.
- L-Homocysteine + L-Serine -> H2O + L Cystathionine in the cytosol. Cystathionine b synthase, no gene assigned.
- H2O + L Cystathionine -> 2-Oxobutanoate + L-Cysteine + Ammonium in the cytosol. Cystathionine g lyase, encoded by WP_060703271.1.
- 2 Reduced glutathione + S-Sulfo-L-cysteine <-> L-Cysteine + Oxidized glutathione + H+ + Sulfite in the cytosol. SCYSSL, no gene assigned.
- 0.000215957 10-Formyltetrahydrofolate + 0.497466 L-Alanine + 0.000215957 S-Adenosyl-L-methionine + 0.286451 L-Arginine + 0.233442 L-Asparagine + 0.233442 L-Aspartate + 52.4155 ATP + 0.00504062 Calcium + 0.00504062 Chloride + 0.000557809 CoA + 9.68419e-05 Co2+ + 0.129292 CTP + 0.000686609 Cu2+ + 0.0886878 L-Cysteine + 0.0253397 DATP + 0.0261638 DCTP + 0.0261638 DGTP + 0.0253397 DTTP + 0.000215957 FAD + 0.00650293 Fe2+ + 0.00756142 Fe3+ + 0.254849 L-Glutamine + 0.254849 L-Glutamate + 0.59329 Glycine + 0.208303 GTP + 47.0666 H2O + 0.0917461 L-Histidine + 0.281354 L-Isoleucine + 0.189029 Potassium + 0.436303 L-Leucine + 0.332324 L-Lysine + 0.148832 L-Methionine + 0.00840103 Magnesium + 0.000215957 5,10-Methylenetetrahydrofolate + 0.000669178 Mn2+ + 9.68419e-05 Menaquinol 8 + 0.00177318 NAD+ + 0.000432883 NADP+ + 0.179414 L-Phenylalanine + 0.214074 L-Proline + 0.000215957 Pyridoxal 5'-phosphate + 0.000215957 Riboflavin + 0.208977 L-Serine + 0.004201 Sulfate + 0.000215957 5,6,7,8-Tetrahydrofolate + 0.000215957 Thiamine diphosphate + 0.245675 L-Threonine + 0.0550478 L-Tryptophan + 0.133541 L-Tyrosine + 0.0968419 Undecaprenyl-diphospho-N-acetylmuramoyl-(N-acetylglucosamine)-L-ala-D-glu-meso-2,6-diaminopimeloyl-D-ala-D-ala + 0.139553 UTP + 0.409798 L-Valine + 0.000330231 Zinc -> 52.2462 ADP + 52.2462 H+ + 52.242 Phosphate + 0.749462 Diphosphate in the cytosol. Biomass reaction, no gene assigned.
- (S)-3-Hydroxydodecanoyl-CoA <-> H2O + Trans Dodec 2 enoyl CoA in the cytosol. 3 hydroxyacyl CoA dehydratase  3 hydroxydodecanoyl CoA, encoded by WP_060702323.1.
- Acetoacetyl-CoA + H+ + NADH <-> NAD+ + S 3 Hydroxybutyryl CoA in the cytosol. 3 hydroxyacyl CoA dehydrogenase  acetoacetyl CoA, encoded by WP_060700727.1.
- S 3 Hydroxybutyryl CoA <-> Crotonoyl-CoA + H2O in the cytosol. 3 hydroxyacyl CoA dehydratase  3 hydroxybutanoyl CoA, encoded by WP_060702323.1.
- (S)-2-Acetolactate + H+ + NADPH -> (R)-2,3-Dihydroxy-3-methylbutanoate + NADP+ in the cytosol. Acetohydroxy acid isomeroreductase (EC 1.1.1.86), encoded by WP_060701400.1.
- 3-Oxohexanoyl-CoA + CoA -> Acetyl-CoA + Butanoyl-CoA in the cytosol. 3-ketoacyl-CoA thiolase (EC 2.3.1.9), encoded by WP_075972592.1 or WP_084793214.1.
- 3-Oxooctanoyl-CoA + CoA -> Acetyl-CoA + Hexanoyl-CoA (n-C6:0CoA) in the cytosol. 3-ketoacyl-CoA thiolase (EC 2.3.1.9), encoded by WP_075972592.1 or WP_084793214.1.
- 3-Oxodecanoyl-CoA + CoA -> Acetyl-CoA + Octanoyl-CoA (n-C8:0CoA) in the cytosol. 3-ketoacyl-CoA thiolase (EC 2.3.1.9), encoded by WP_075972592.1 or WP_084793214.1.
- 3-Oxododecanoyl-CoA + CoA -> Acetyl-CoA + Decanoyl-CoA (n-C10:0CoA) in the cytosol. 3-ketoacyl-CoA thiolase (EC 2.3.1.9), encoded by WP_075972592.1 or WP_084793214.1.
- 3-Oxotetradecanoyl-CoA + CoA -> Acetyl-CoA + Dodecanoyl-CoA (n-C12:0CoA) in the cytosol. 3-ketoacyl-CoA thiolase (EC 2.3.1.9), encoded by WP_075972592.1 or WP_084793214.1.
- 3-Oxohexadecanoyl-CoA + CoA -> Acetyl-CoA + Tetradecanoyl-CoA (n-C14:0CoA) in the cytosol. 3-ketoacyl-CoA thiolase (EC 2.3.1.9), encoded by WP_075972592.1 or WP_084793214.1.
- Nicotinate D-ribonucleotide + Diphosphate <-> H+ + Nicotinate + 5-Phospho-alpha-D-ribose 1-diphosphate in the cytosol. Nicotinate phosphoribosyltransferase, encoded by WP_060701307.1.
- 3-Phospho-D-glycerate <-> D-Glycerate 2-phosphate in the cytosol. Phosphoglycerate mutase (EC 5.4.2.12), encoded by WP_060702673.1.
- D-Glucose 6-phosphate + H2O -> D-Glucose + Phosphate in the cytosol. PPGKr (EC 3.1.3.9), encoded by WP_060702522.1.